One subsystem of Model Exported from COBRA Toolbox (hongzhonglu/yeast_GEM_multi_omics_analysis), a genome-scale metabolic model of Saccharomyces cerevisiae S288C: 13 reactions and 12 genes.

- hydrogen cyanide + thiosulfate ⇌ 2 H+ + sulphite + thiocyanate in the cytoplasm. thiosulfate:cyanide sulfurtranserase, encoded by TUM1 [YOR251C] or RDL1 [YOR285W] or RDL2 [YOR286W]. added after new annotation (PR #142) | MetaNetX ID curated (PR #220) | model.S(606,3687) curated (PR #222)
- H2O + NAD + hypotaurine → H+ + NADH + taurine in the cytoplasm. hypotaurine:NAD+ oxidoreductase, no gene assigned.
- FMNH2 + oxygen + 2-hydroxyethane-1-sulfonate → FMN + glycolaldehyde + 2 H+ + H2O + sulphite in the cytoplasm. FMNH2-dependent alkanesulfonate monooxygenase, no gene assigned.
- 4 H+ + 3 NADPH + sulphite → 3 H2O + hydrogen sulfide + 3 NADP(+) in the cytoplasm. sulfite reductase (NADPH2), encoded by MET10 [YFR030W] and MET5 [YJR137C]. model.S(601,786) curated (PR #222)
- hydrogen sulfide + 2 oxygen → H+ + sulphate in the cytoplasm. Hydrogen sulfide oxidation, no gene assigned. added after the Biolog update (PR #149); general sulfur metabolism_S Source
- ADP + H+ + sulphate → 5'-adenylyl sulfate + phosphate in the cytoplasm. sulfate adenylyltransferase (ADP), encoded by APA1 [YCL050C].
- 5'-adenylyl sulfate + ATP → 3'-phospho-5'-adenylyl sulfate + ADP + H+ in the cytoplasm. adenylyl-sulfate kinase, encoded by MET14 [YKL001C].
- 3'-phospho-5'-adenylyl sulfate + TRX1 → adenosine 3',5'-bismonophosphate + H+ + sulphite + TRX1 disulphide in the cytoplasm. phosphoadenylyl-sulfate reductase (thioredoxin), encoded by (TRX2 [YGR209C] and MET16 [YPR167C]) or (TRX1 [YLR043C] and MET16 [YPR167C]). model.S(601,680) curated (PR #222)
- adenosine 3',5'-bismonophosphate + H2O → AMP + phosphate in the cytoplasm. 3',5'-bisphosphate nucleotidase, encoded by MET22 [YOL064C].
- TRX1 + 3-mercaptopyruvate ⇌ hydrogen sulfide + pyruvate + TRX1 disulphide in the cytoplasm. 3-mercaptopyruvate sulfurtransferase, encoded by TUM1 [YOR251C]. Sulfur volatiles curation (PR #296)
- H2O + trithionate ⇌ sulphate + thiosulfate in the cytoplasm. trithionate thiosulfohydrolase, no gene assigned. Sulfur volatiles curation (PR #296)
- H2O + L-cysteine ⇌ ammonium + pyruvate + hydrogen sulfide in the cytoplasm. L-cysteine hydrogen-sulfide-lyase (deaminating; pyruvate-forming), encoded by IRC7 [YFR055W]. Sulfur volatiles curation (PR #296)
- 2-oxoglutarate + L-cysteine ⇌ L-glutamate + 3-mercaptopyruvate in the cytoplasm. L-cysteine:2-oxoglutarate aminotransferase, no gene assigned. Sulfur volatiles curation (PR #296)

Subsystem: Sulfur metabolism